1249654.3 (emmamglass/Bacterial_Pathogens_GENRE_Database): Cysteine and methionine metabolism
Organism: Ehrlichia chaffeensis str. Osceola
8 reactions and 6 genes.
The model file names no subsystems; reactions are grouped by the subsystem or pathway that their identifiers have in BiGG, VMH, KEGG or MetaCyc, so a group may be only a fragment of its pathway.
Identifiers like thap:FNC98_15825 are KEGG genes, often of other species, which seem to stand in for this genome's matching genes.

1. Cysteine Synthase (rxn32343_c), EC 2.5.1.47, 2.5.1.65
   H2S + O-Acetyl-L-serine -> Acetate + L-Cysteine  (cytosol)
   Genes: thap:FNC98_15825

2. CGT (rxn34671_c), EC 2.6.1.1, 2.6.1.3
   Mercaptopyruvate + L-Glutamate <-> 2-Oxoglutarate + L-Cysteine  (cytosol)
   Genes: ech:ECH_0732

3. L-Cysteate:2-oxoglutarate aminotransferase (rxn33740_c), EC 2.6.1.1
   L-Cysteate + 2-Oxoglutarate <-> 3-Sulfopyruvate + L-Glutamate  (cytosol)
   Genes: ech:ECH_0732

4. 3-Sulfino-L-Alanine:2-Oxoglutarate Aminotransferase (rxn33295_c), EC 2.6.1.1
   3-Sulfinoalanine + 2-Oxoglutarate <-> 3-Sulfinopyruvate + L-Glutamate  (cytosol)
   Genes: ech:ECH_0732

5. (R)-2-hydroxyacid:NAD+ oxidoreductase (rxn04934_c), EC 1.1.1.272, 1.1.1.337
   (2R)-3-Sulfolactate + NAD <-> NADH + H+ + 3-Sulfopyruvate  (cytosol)
   Genes: ech:ECH_0641

6. 5-Methyltetrahydrofolate:L-homocysteine S-methyltransferase (rxn35345_c), EC 2.1.1.13
   Homocysteine + 5-Methyltetrahydrofolate <-> L-Methionine + Tetrahydrofolate  (cytosol)
   Genes: daa:AKL17_2636

7. Methionine Adenosyltransferase (rxn28979_c), EC 2.5.1.6
   H2O + ATP + L-Methionine -> Phosphate + PPi + S-Adenosyl-L-methionine + H+  (cytosol)
   Genes: ech:ECH_0018

8. DNA (cytosine-5-)-methyltransferase (rxn35283_c), EC 2.1.1.37
   DNA cytosine + S-Adenosyl-L-methionine <-> DNA 5-methylcytosine + S-Adenosyl-homocysteine + H+  (cytosol)
   Genes: plh:VT85_23895

Genes: thap:FNC98_15825, ech:ECH_0732, ech:ECH_0018, ech:ECH_0641, plh:VT85_23895, daa:AKL17_2636